Organism: Homo sapiens
Category: Metabolite Pathway / Metabolic

## Summary
A triglyceride (TG, triacylglycerol, TAG, or triacylglyceride) is an ester derived from glycerol and three fatty acids. Triglycerides are the main constituents of body fat in humans and other animals, as well as vegetable fat. They are also present in the blood to enable the bidirectional transference of adipose fat and blood glucose from the liver, and are a major component of human skin oils. (Wikipedia) De novo biosynthesis of triglycerides is also known as the phosphatidic acid pathway, and it is mainly associated with the liver and adipose tissue. All membrane-localized enzymes are coloured dark green in the image. First, dihydroxyacetone phosphate (or glycerone phosphate) from glycolysis is used by the cytosolic enzyme glycerol-3-phosphate dehydrogenase [NAD(+)] to synthesize sn-glycerol 3-phosphate. Second, the mitochondrial outer membrane enzyme glycerol-3-phosphate acyltransferase esterifies an acyl-group to the sn-1 position of sn-glycerol 3-phosphate to form 1-acyl-sn-glycerol 3-phosphate (lysophosphatidic acid or LPA). The next three steps are localized to the endoplasmic reticulum membrane. The enzyme 1-acyl-sn-glycerol-3-phosphate acyltransferase converts LPA into phosphatidic acid (1,2-diacyl-sn-glycerol 3-phosphate) by esterifying an acyl-group to the sn-2 position of the glycerol backbone. Next, magnesium-dependent phosphatidate phosphatase catalyzes the conversion of phosphatidic acid into diacylglycerol. Last, the enzyme diacylglycerol O-acyltransferase synthesizes triacylglycerol from diacylglycerol and a fatty acyl-CoA.

## Steps
1. NADH + Dihydroxyacetone phosphate + Hydrogen Ion => NAD + Glycerol 3-phosphate; catalyst: Glycerol-3-phosphate dehydrogenase [NAD(+)], cytoplasmic (GPD1)
2. Gondoyl-CoA + Glycerol 3-phosphate => Coenzyme A + LPA(20:1(11Z)/0:0); catalyst: Glycerol-3-phosphate acyltransferase 1, mitochondrial (GPAM)
3. LPA(20:1(11Z)/0:0) + Myristoleoyl-CoA => Coenzyme A + PA(20:1(11Z)/14:1(9Z)); catalyst: 1-acyl-sn-glycerol-3-phosphate acyltransferase alpha (AGPAT1)
4. Water + PA(20:1(11Z)/14:1(9Z)) => Phosphate + DG(20:1(11Z)/14:1(9Z)/0:0); catalyst: Phosphatidate phosphatase LPIN1 (LPIN1)
5. Eicosadienoyl-CoA + DG(20:1(11Z)/14:1(9Z)/0:0) => Coenzyme A + TG(20:1(11Z)/14:1(9Z)/20:2(11Z,14Z)); catalyst: Diacylglycerol O-acyltransferase 1 (DGAT1)

## Linked pathways
Glycolysis via Dihydroxyacetone phosphate

## Proteins
Glycerol-3-phosphate acyltransferase 1, mitochondrial (GPAM, Q9HCL2); Glycerol-3-phosphate dehydrogenase [NAD(+)], cytoplasmic (GPD1, P21695); 1-acyl-sn-glycerol-3-phosphate acyltransferase alpha (AGPAT1, Q99943); Diacylglycerol O-acyltransferase 1 (DGAT1, O75907); Phosphatidate phosphatase LPIN1 (LPIN1, Q14693)

## Metabolites
Coenzyme A; DG(20:1(11Z)/14:1(9Z)/0:0); Dihydroxyacetone phosphate; Eicosadienoyl-CoA; Glycerol 3-phosphate; Gondoyl-CoA; Hydrogen Ion; LPA(20:1(11Z)/0:0); Myristoleoyl-CoA; NAD; NADH; PA(20:1(11Z)/14:1(9Z)); Phosphate; TG(20:1(11Z)/14:1(9Z)/20:2(11Z,14Z)); Water

## References
PMID 18238778, PMID 21873652, PMID 16214399, PMID 8944226, PMID 24549054, PMID 7772607, PMID 14702039, PMID 17974005

Pathway: De Novo Triacylglycerol Biosynthesis TG(20:1(11Z)/14:1(9Z)/20:2(11Z,14Z)) (SMP0034420, PW035322)